Terpenoid backbone biosynthesis in Chloroflexus aggregans (strain MD-66 / DSM 9485)
Subsystem of Path2Models BMID000000141602, a genome-scale metabolic model of Chloroflexus aggregans (strain MD-66 / DSM 9485). It holds 21 reactions and 19 genes.
The model assigns no subsystems; reactions are grouped by the KEGG pathway of their KEGG reaction, so a group may be only a fragment of its pathway. Arrows are two-way because the pipeline did not curate directions.

- H(+) + CoA + (3S)-3-hydroxy-3-methylglutaryl-CoA(5-) ⇌ acetoacetyl-CoA(4-) + H2O + acetyl-CoA(4-) in the intracellular. acetyl-CoA:acetoacetyl-CoA C-acetyltransferase (thioester-hydrolysing, carboxymethyl-forming) (EC 2.3.3.10, 4.1.3.5), encoded by Cagg_1142.
- CoA + acetoacetyl-CoA(4-) ⇌ 2 acetyl-CoA(4-) in the intracellular. Acetyl-CoA:acetyl-CoA C-acetyltransferase (EC 2.3.1.16, 2.3.1.9), encoded by Cagg_1143 or Cagg_1950 or Cagg_2466.
- H(+) + (R)-5-phosphonatomevalonate(3-) + ADP ⇌ ATP + (R)-mevalonate in the intracellular. ATP:(R)-mevalonate 5-phosphotransferase (EC 2.7.1.36), encoded by Cagg_2461 or MetaCyc_GHS8_2495_MONOMER.
- 2 H(+) + 2 NADH(2-) + (3S)-3-hydroxy-3-methylglutaryl-CoA(5-) ⇌ CoA + (R)-mevalonate + 2 NAD(+) in the intracellular. (R)-Mevalonate:NAD+ oxidoreductase (CoA-acetylating) (EC 1.1.1.88), encoded by Cagg_1141 or MetaCyc_GHS8_1153_MONOMER.
- 2 H(+) + (3S)-3-hydroxy-3-methylglutaryl-CoA(5-) + 2 NADPH ⇌ CoA + (R)-mevalonate + 2 NADP(+) in the intracellular. (R)-Mevalonate:NADP+ oxidoreductase (CoA acylating) (EC 1.1.1.34), encoded by Cagg_1141.
- H(+) + Geranylgeranyl diphosphate + 3 NADPH ⇌ 3 NADP(+) + Phytyl diphosphate in the intracellular. geranylgeranyl reductase (EC 1.3.1.83), encoded by Cagg_2633 or MetaCyc_GHS8_2670_MONOMER.
- H2O + NADP(+) + Isopentenyl diphosphate ⇌ H(+) + NADPH + 1-hydroxy-2-methyl-2-(E)-butenyl 4-diphosphate in the intracellular. isopentenyl-diphosphate:NAD(P)+ oxidoreductase (EC 1.17.1.2), no gene assigned.
- Dimethylallyl diphosphate + H2O + NADP(+) ⇌ H(+) + NADPH + 1-hydroxy-2-methyl-2-(E)-butenyl 4-diphosphate in the intracellular. dimethyallyl diphosphate:NADP+ oxidoreductase (EC 1.17.1.2), no gene assigned.
- H(+) + 2-C-methyl-D-erythritol 2,4-cyclic diphosphate(2-) + 2 reduced ferredoxin ⇌ 2 oxidized ferredoxin + H2O + 1-hydroxy-2-methyl-2-(E)-butenyl 4-diphosphate in the intracellular. (E)-4-hydroxy-3-methylbut-2-en-1-yl-diphosphate:oxidized ferredoxin oxidoreductase (hydrating) (EC 1.17.7.1), no gene assigned.
- H(+) + NADPH + 1-deoxy-D-xylulose 5-phosphate(2-) ⇌ 2-C-methyl-D-erythritol 4-phosphate(2-) + NADP(+) in the intracellular. 1-Deoxy-D-xylulose-5-phosphate isomeroreductase (EC 1.1.1.267), no gene assigned.
- H(+) + diphosphate(3-) + 4-CDP-2-C-methyl-D-erythritol(2-) ⇌ H(+) + 2-C-methyl-D-erythritol 4-phosphate(2-) + CTP(3-) in the intracellular. CTP: 2-C-Methyl-D-erythritol 4-phosphate cytidylyltransferase (EC 2.7.7.60), encoded by MetaCyc_GHS8_2423_MONOMER.
- Dimethylallyl diphosphate ⇌ Isopentenyl diphosphate in the intracellular. Isopentenyl-diphosphate delta3-delta2-isomerase (EC 5.3.3.2), encoded by Cagg_0435 or MetaCyc_GHS8_437_MONOMER.
- H(+) + CO(2) + ADP + Isopentenyl diphosphate + phosphate ⇌ ATP + (R)-Mevalonate-5-diphosphate in the intracellular. ATP:(R)-5-diphosphomevalonate carboxy-lyase (adding ATP; isopentenyl-diphosphate-forming) (EC 4.1.1.33), encoded by Cagg_3390.
- Dimethylallyl diphosphate + Isopentenyl diphosphate ⇌ Geranyl diphosphate + diphosphate(3-) in the intracellular. GPPSYN-RXN (EC 2.5.1.1, 2.5.1.10, 2.5.1.29), encoded by Cagg_1604.
- Geranyl diphosphate + Isopentenyl diphosphate ⇌ diphosphate(3-) + Farnesyl diphosphate in the intracellular. Geranyl-diphosphate:isopentenyl-diphosphate geranyltrans-transferase (EC 2.5.1.1, 2.5.1.10, 2.5.1.29), encoded by Cagg_1604.
- Farnesyl diphosphate + 8 Isopentenyl diphosphate ⇌ 8 diphosphate(3-) + Undecaprenyl diphosphate in the intracellular. (2E,6E)-farnesyl-diphosphate:isopentenyl-diphosphate cistransferase (adding 8 isopentenyl units) (EC 2.5.1.31), encoded by Cagg_0529 or MetaCyc_GHS8_554_MONOMER or MetaCyc_GHS8_533_MONOMER.
- Farnesyl diphosphate + Isopentenyl diphosphate ⇌ diphosphate(3-) + Geranylgeranyl diphosphate in the intracellular. trans,trans-Farnesyl-diphosphate:isopentenyl-diphosphate farnesyltranstransferase (EC 2.5.1.29), encoded by Cagg_1604.
- Farnesyl diphosphate + 4 Isopentenyl diphosphate ⇌ 4 diphosphate(3-) + all-trans-Heptaprenyl diphosphate in the intracellular. (2E,6E)-farnesyl-diphosphate:isopentenyl-diphosphate farnesyltranstransferase (adding 4 isopentenyl units) (EC 2.5.1.30), encoded by Cagg_0899.
- H(+) + 4-CDP-2-C-methyl-D-erythritol 2-phosphate + ADP ⇌ 4-CDP-2-C-methyl-D-erythritol(2-) + ATP in the intracellular. ATP:4-(Cytidine 5'-diphospho)-2-C-methyl-D-erythritol 2-phosphotransferase (EC 2.7.1.148), no gene assigned.
- 4-CDP-2-C-methyl-D-erythritol 2-phosphate ⇌ 2-C-methyl-D-erythritol 2,4-cyclic diphosphate(2-) + CMP in the intracellular. 2-Phospho-4-(cytidine 5'-diphospho)-2-C-methyl-D-erythritol CMP-lyase (cyclizing) (EC 4.6.1.12), no gene assigned.
- H(+) + pyruvate + D-glyceraldehyde 3-phosphate ⇌ CO(2) + 1-deoxy-D-xylulose 5-phosphate(2-) in the intracellular. 1-Deoxy-D-xylulose-5-phosphate pyruvate-lyase (carboxylating) (EC 2.2.1.7), no gene assigned.

Genes: Cagg_1143, Cagg_1950, Cagg_2466, Cagg_1142, Cagg_2461, MetaCyc_GHS8_2495_MONOMER, Cagg_1141, MetaCyc_GHS8_1153_MONOMER, Cagg_0435, MetaCyc_GHS8_437_MONOMER, Cagg_3390, Cagg_1604, Cagg_0529, MetaCyc_GHS8_554_MONOMER, MetaCyc_GHS8_533_MONOMER, Cagg_2633, MetaCyc_GHS8_2670_MONOMER, Cagg_0899, MetaCyc_GHS8_2423_MONOMER